Cardiolipin Biosynthesis CL(i-14:0/a-13:0/a-17:0/i-19:0)[rac] (PW573467)

Organism: Bos taurus
Category: Metabolic
Propagated by homology from PW364281

Summary
Cardiolipin (CL) is an important component of the inner mitochondrial membrane where it constitutes about 20% of the total lipid composition. It is essential for the optimal function of numerous enzymes that are involved in mitochondrial energy metabolism (Wikipedia). Cardiolipin biosynthesis occurs mainly in the mitochondria, but there also exists an alternative synthesis route for CDP-diacylglycerol that takes place in the endoplasmic reticulum. This second route may supplement this pathway. All membrane-localized enzymes are coloured dark green in the image. First, dihydroxyacetone phosphate (or glycerone phosphate) from glycolysis is used by the cytosolic enzyme glycerol-3-phosphate dehydrogenase [NAD(+)] to synthesize sn-glycerol 3-phosphate. Second, the mitochondrial outer membrane enzyme glycerol-3-phosphate acyltransferase esterifies an acyl-group to the sn-1 position of sn-glycerol 3-phosphate to form 1-acyl-sn-glycerol 3-phosphate (lysophosphatidic acid or LPA). Third, the enzyme 1-acyl-sn-glycerol-3-phosphate acyltransferase converts LPA into phosphatidic acid (PA or 1,2-diacyl-sn-glycerol 3-phosphate) by esterifying an acyl-group to the sn-2 position of the glycerol backbone. PA is then transferred to the inner mitochondrial membrane to continue cardiolipin synthesis. Fourth, magnesium-dependent phosphatidate cytidylyltransferase catalyzes the conversion of PA into CDP-diacylglycerol. Fifth, CDP-diacylglycerol--glycerol-3-phosphate 3-phosphatidyltransferase synthesizes phosphatidylglycerophosphate (PGP). Sixth, phosphatidylglycerophosphatase and protein-tyrosine phosphatase dephosphorylates PGP to form phosphatidylglycerol (PG). Last, cardiolipin synthase catalyzes the synthesis of cardiolipin by transferring a phosphatidyl group from a second CDP-diacylglycerol to PG. It requires a divalent metal cation cofactor.

Proteins
Glycerol-3-phosphate dehydrogenase [NAD(+)], cytoplasmic (GPD1, Q5EA88); Glycerol-3-phosphate dehydrogenase [NAD(+)], cytoplasmic (GPD1, Q2HJE6); Phosphatidate cytidylyltransferase 2 (CDS2, A0JNC1); CDP-diacylglycerol--glycerol-3-phosphate 3-phosphatidyltransferase, mitochondrial (PGS1, Q2KJ28); Glycerol-3-phosphate acyltransferase; 1-Acyl-sn-glycerol-3-phosphate acyltransferase epsilon; Phosphatidylglycerophosphatase and protein-tyrosine phosphatase 1; Cardiolipin synthase

Genes in the diagram
GPAM, AGPAT4, PTPMT1, CRLS1

Metabolites
Anteisotridecanoyl-CoA; CDP-DG(a-17:0/i-19:0); CDP-DG(i-14:0/a-13:0); Coenzyme A; Cytidine monophosphate; Cytidine triphosphate; Dihydroxyacetone phosphate; Glycerol 3-phosphate; Hydrogen Ion; Isotetradecanoyl-CoA; LysoPA(i-14:0/0:0); NAD; NADH; PA(i-14:0/a-13:0); PG(16:0/16:0); PGP(i-14:0/a-13:0); Phosphate; Pyrophosphate; Water

Reactions among these elements
1. Dihydroxyacetone phosphate + NADH => Glycerol 3-phosphate + NAD; catalysed by Glycerol-3-phosphate dehydrogenase [NAD(+)], cytoplasmic (GPD1)
2. Isotetradecanoyl-CoA + Glycerol 3-phosphate => Coenzyme A + LysoPA(i-14:0/0:0); catalysed by Glycerol-3-phosphate acyltransferase
3. LysoPA(i-14:0/0:0) + Anteisotridecanoyl-CoA => PA(i-14:0/a-13:0) + Coenzyme A; catalysed by 1-Acyl-sn-glycerol-3-phosphate acyltransferase epsilon
4. Cytidine triphosphate + PA(i-14:0/a-13:0) => Pyrophosphate + CDP-DG(i-14:0/a-13:0); catalysed by Phosphatidate cytidylyltransferase 2
5. CDP-DG(i-14:0/a-13:0) + Glycerol 3-phosphate => PGP(i-14:0/a-13:0) + Cytidine monophosphate; catalysed by CDP-diacylglycerol--glycerol-3-phosphate 3-phosphatidyltransferase, mitochondrial